One subsystem of Path2Models BMID000000142252, a genome-scale metabolic model of Stenotrophomonas maltophilia D457: 2 reactions and 3 genes.
The model assigns no subsystems; reactions are grouped by the KEGG pathway of their KEGG reaction, so a group may be only a fragment of its pathway. Arrows are two-way because the pipeline did not curate directions.

- H(+) + D-alanyl-D-alanine + ADP + phosphate <=> 2 D-alanine zwitterion + ATP in the intracellular. D-alanine:D-alanine ligase (ADP-forming) (EC 6.3.2.4), encoded by SMD_0180 or SMD_0645.
- D-alanine zwitterion <=> L-alanine zwitterion in the intracellular. alanine racemase (EC 5.1.1.1), encoded by SMD_0484.

Subsystem: D-Alanine metabolism